Path2Models BMID000000140672: Tetracycline biosynthesis
Organism: Truepera radiovictrix (strain DSM 17093 / CIP 108686 / LMG 22925 / RQ-24)
1 reaction and 4 genes.
The model assigns no subsystems; reactions are grouped by the KEGG pathway of their KEGG reaction, so a group may be only a fragment of its pathway. Arrows are two-way because the pipeline did not curate directions.

1. Acetyl-CoA:carbon-dioxide ligase (ADP-forming) (MNXR358_i), EC 6.4.1.2
   H(+) + malonyl-CoA(5-) + ADP + phosphate <=> acetyl-CoA(4-) + ATP + bicarbonate  (intracellular)
   Genes: Trad_1086 or Trad_1087 or Trad_1115 or Trad_1116